Reactions with no subsystem in Pseudomonas fluorescens (part 2 of 3)
Subsystem of Pseudomonas_fluorescens_SBW25_SEED_model (auz107/DS_Lab), a genome-scale metabolic model of Pseudomonas fluorescens. It holds 323 reactions and 332 genes.

123. Phosphatidylserine decarboxylase (n-C16:1), EC 4.1.1.65
   2 H+ + phosphatidylserine dihexadec-9-enoyl <=> CO2 + phosphatidylethanolamine dihexadec-9enoyl  (cytosol_0)
   Genes: kb|g.392.peg.5712

124. Lysophospholipase L1 (2-acylglycerophosphoethanolamine, n-C14:1) (periplasm), EC 3.1.1.5
   H2O + 1-Acyl-sn-glycero-3-phosphoethanolamine tetradec-7-enoyl <=> H+ + Glycerophosphoethanolamine + tetradecenoate  (cytosol_0)
   Genes: kb|g.392.peg.5793 or kb|g.392.peg.4985

125. Lysophospholipase L1 (2-acylglycerophosphoethanolamine, n-C16:1) (periplasm), EC 3.1.1.5
   H2O + 1-Acyl-sn-glycero-3-phosphoethanolamine hexadec-9-enoyl <=> H+ + hexadecenoate + Glycerophosphoethanolamine  (cytosol_0)
   Genes: kb|g.392.peg.5793 or kb|g.392.peg.4985

126. Lysophospholipase L1 (2-acylglycerophosphoethanolamine, n-C18:1) (periplasm), EC 3.1.1.5
   H2O + L-2-Lysophosphatidylethanolamine <=> octadecenoate + H+ + Glycerophosphoethanolamine  (cytosol_0)
   Genes: kb|g.392.peg.5793 or kb|g.392.peg.4985

127. Lysophospholipase L2 (2-acylglycerophosphoethanolamine, n-C18:1), EC 3.1.1.5
   H2O + 2-Acyl-sn-glycero-3-phosphoethanolamine octadec-11-enoyl <=> octadecenoate + H+ + Glycerophosphoethanolamine  (cytosol_0)
   Genes: kb|g.392.peg.5793 or kb|g.392.peg.4985

128. Lysophospholipase L1 (2-acylglycerophosphoethanolamine, n-C12:0) (periplasm), EC 3.1.1.5
   1-Acyl-sn-glycero-3-phosphoethanolamine dodecanoyl + H2O <=> H+ + ddca + Glycerophosphoethanolamine  (cytosol_0)
   Genes: kb|g.392.peg.5793 or kb|g.392.peg.4985

129. Lysophospholipase L1 (2-acylglycerophosphoethanolamine, n-C16:0) (periplasm), EC 3.1.1.5
   H2O + 1-Acyl-sn-glycero-3-phosphoethanolamine hexadecanoyl <=> H+ + Palmitate + Glycerophosphoethanolamine  (cytosol_0)
   Genes: kb|g.392.peg.5793 or kb|g.392.peg.4985

130. Lysophospholipase L2 (2-acylglycerophosphoethanolamine, n-C16:0), EC 3.1.1.5
   2-Acyl-sn-glycero-3-phosphoethanolamine (n-C16:0) + H2O <=> H+ + Palmitate + Glycerophosphoethanolamine  (cytosol_0)
   Genes: kb|g.392.peg.5793 or kb|g.392.peg.4985

131. Lysophospholipase L2 (2-acylglycerophosphoglycerol, n-C16:0), EC 3.1.1.5
   H2O + 2-Acyl-sn-glycero-3-phosphoglycerol hexadecanoyl <=> H+ + Palmitate + Glycerophosphoglycerol  (cytosol_0)
   Genes: kb|g.392.peg.5793 or kb|g.392.peg.4985

132. Lysophospholipase L1 (2-acylglycerophosphoglycerol, n-C16:0) (periplasm), EC 3.1.1.5
   1-Acyl-sn-glycero-3-phosphoglycerol hexadecanoyl + H2O <=> H+ + Palmitate + Glycerophosphoglycerol  (cytosol_0)
   Genes: kb|g.392.peg.5793 or kb|g.392.peg.4985

133. Lysophospholipase L1 (2-acylglycerophosphoglycerol, n-C18:0) (periplasm), EC 3.1.1.5
   H2O + 1-Acyl-sn-glycero-3-phosphoglycerol octadecanoyl <=> ocdca + H+ + Glycerophosphoglycerol  (cytosol_0)
   Genes: kb|g.392.peg.5793 or kb|g.392.peg.4985

134. Lysophospholipase L2 (2-acylglycerophosphoglycerol, n-C18:0), EC 3.1.1.5
   H2O + 2-Acyl-sn-glycero-3-phosphoglycerol octadecanoyl <=> ocdca + H+ + Glycerophosphoglycerol  (cytosol_0)
   Genes: kb|g.392.peg.5793 or kb|g.392.peg.4985

135. Lysophospholipase L2 (2-acylglycerophosphoethanolamine, n-C18:0), EC 3.1.1.5
   2-Acyl-sn-glycero-3-phosphoethanolamine (n-C18:0) + H2O <=> ocdca + H+ + Glycerophosphoethanolamine  (cytosol_0)
   Genes: kb|g.392.peg.5793 or kb|g.392.peg.4985

136. Lysophospholipase L2 (2-acylglycerophosphoethanolamine, n-C12:0), EC 3.1.1.5
   2-Acyl-sn-glycero-3-phosphoethanolamine dodecanoyl + H2O <=> H+ + ddca + Glycerophosphoethanolamine  (cytosol_0)
   Genes: kb|g.392.peg.5793 or kb|g.392.peg.4985

137. Lysophospholipase L2 (2-acylglycerophosphoethanolamine, n-C16:1), EC 3.1.1.5
   2-Acyl-sn-glycero-3-phosphoethanolamine hexadec-9-enoyl + H2O <=> H+ + hexadecenoate + Glycerophosphoethanolamine  (cytosol_0)
   Genes: kb|g.392.peg.5793 or kb|g.392.peg.4985

138. Lysophospholipase L1 (2-acylglycerophosphoethanolamine, n-C14:0) (periplasm), EC 3.1.1.5
   H2O + 1-Acyl-sn-glycero-3-phosphoethanolamine tetradecanoyl <=> H+ + Myristic acid + Glycerophosphoethanolamine  (cytosol_0)
   Genes: kb|g.392.peg.5793 or kb|g.392.peg.4985

139. Lysophospholipase L2 (2-acylglycerophosphoethanolamine, n-C14:0), EC 3.1.1.5
   2-Acyl-sn-glycero-3-phosphoethanolamine tetradecanoyl + H2O <=> H+ + Myristic acid + Glycerophosphoethanolamine  (cytosol_0)
   Genes: kb|g.392.peg.5793 or kb|g.392.peg.4985

140. Lysophospholipase L1 (2-acylglycerophosphoglycerol, n-C14:0) (periplasm), EC 3.1.1.5
   H2O + 1-Acyl-sn-glycero-3-phosphoglycerol tetradecanoyl <=> H+ + Myristic acid + Glycerophosphoglycerol  (cytosol_0)
   Genes: kb|g.392.peg.5793 or kb|g.392.peg.4985

141. Lysophospholipase L1 (2-acylglycerophosphoglycerol, n-C12:0) (periplasm), EC 3.1.1.5
   1-Acyl-sn-glycero-3-phosphoglycerol dodecanoyl + H2O <=> H+ + ddca + Glycerophosphoglycerol  (cytosol_0)
   Genes: kb|g.392.peg.5793 or kb|g.392.peg.4985

142. Lysophospholipase L2 (2-acylglycerophosphoglycerol, n-C12:0), EC 3.1.1.5
   2-Acyl-sn-glycero-3-phosphoglycerol dodecanoyl + H2O <=> H+ + ddca + Glycerophosphoglycerol  (cytosol_0)
   Genes: kb|g.392.peg.5793 or kb|g.392.peg.4985

143. Lysophospholipase L2 (2-acylglycerophosphoglycerol, n-C16:1), EC 3.1.1.5
   H2O + 2-Acyl-sn-glycero-3-phosphoglycerol hexadec-9-enoyl <=> H+ + hexadecenoate + Glycerophosphoglycerol  (cytosol_0)
   Genes: kb|g.392.peg.5793 or kb|g.392.peg.4985

144. Lysophospholipase L2 (2-acylglycerophosphoglycerol, n-C14:0), EC 3.1.1.5
   H2O + 2-Acyl-sn-glycero-3-phosphoglycerol tetradecanoyl <=> H+ + Myristic acid + Glycerophosphoglycerol  (cytosol_0)
   Genes: kb|g.392.peg.5793 or kb|g.392.peg.4985

145. fatty-acid--CoA ligase (hexadecenoate), peroxisomal, EC 6.2.1.3
   H+ + ATP + hexadecenoate + CoA => Hexadecenoyl-CoA + AMP + PPi  (cytosol_0)
   Genes: kb|g.392.peg.3486 or kb|g.392.peg.1505 or kb|g.392.peg.4114 or kb|g.392.peg.2928 or kb|g.392.peg.1701 or kb|g.392.peg.4215 or kb|g.392.peg.2980 or kb|g.392.peg.3740 or kb|g.392.peg.3708 or kb|g.392.peg.1186 or kb|g.392.peg.3604 or kb|g.392.peg.2532 or kb|g.392.peg.1752 or kb|g.392.peg.2420 or kb|g.392.peg.2743

146. fatty-acid--CoA ligase (octadecenoate), EC 6.2.1.3
   octadecenoate + H+ + ATP + CoA => AMP + Octadecenoyl-CoA + PPi  (cytosol_0)
   Genes: kb|g.392.peg.3486 or kb|g.392.peg.1505 or kb|g.392.peg.4114 or kb|g.392.peg.2928 or kb|g.392.peg.1701 or kb|g.392.peg.4215 or kb|g.392.peg.2980 or kb|g.392.peg.3740 or kb|g.392.peg.3708 or kb|g.392.peg.1186 or kb|g.392.peg.3604 or kb|g.392.peg.2532 or kb|g.392.peg.1752 or kb|g.392.peg.2420 or kb|g.392.peg.2743

147. 1-octadecanoyl-sn-glycerol 3-phosphate O-acyltransferase (n-C18:0), EC 2.3.1.51
   Octadecanoyl-ACP + 1-octadecanoyl-sn-glycerol 3-phosphate => ACP + 1,2-dioctadecanoyl-sn-glycerol 3-phosphate  (cytosol_0)
   Genes: kb|g.392.peg.65 or kb|g.392.peg.5951 or kb|g.392.peg.4170

148. CDP-diacylglycerol synthetase (n-C18:0), EC 2.7.7.41
   1,2-dioctadecanoyl-sn-glycerol 3-phosphate + CTP <=> CDP-1,2-dioctadecanoylglycerol + PPi  (cytosol_0)
   Genes: kb|g.392.peg.449 or kb|g.392.peg.5810

149. Phosphatidylserine syntase (n-C18:0), EC 2.7.8.8
   CDP-1,2-dioctadecanoylglycerol + L-Serine => H+ + phosphatidylserine dioctadecanoyl + CMP  (cytosol_0)
   Genes: kb|g.392.peg.4317 or kb|g.392.peg.2279

150. Phosphatidylserine decarboxylase (n-C18:0), EC 4.1.1.65
   2 H+ + phosphatidylserine dioctadecanoyl <=> phosphatidylethanolamine dioctadecanoyl + CO2  (cytosol_0)
   Genes: kb|g.392.peg.5712

151. diacylglycerol kinase (n-C18:0), EC 2.7.1.107
   ATP + 1,2-Diacyl-sn-glycerol dioctadecanoyl <=> 1,2-dioctadecanoyl-sn-glycerol 3-phosphate + ADP  (cytosol_0)
   Genes: kb|g.392.peg.306

152. stearoyl-1-acylglycerol-3-phosphate O-acyltransferase, EC 2.3.1.51
   1-octadecanoyl-sn-glycerol 3-phosphate + strcoa => 1,2-dioctadecanoyl-sn-glycerol 3-phosphate + CoA  (cytosol_0)
   Genes: kb|g.392.peg.65 or kb|g.392.peg.5951 or kb|g.392.peg.4170

153. isopentadecanoyl-cardiolipin synthase
   2 Diisopentadecanoylphosphatidylglycerol <=> Isopentadecanoylcardiolipin (B. subtilis) + Glycerol  (cytosol_0)
   Genes: kb|g.392.peg.5246 or kb|g.392.peg.5111 or kb|g.392.peg.238 or kb|g.392.peg.5711

154. palmitoyl-cardiolipin synthase
   2 Phosphatidylglycerol dihexadecanoyl <=> Palmitoylcardiolipin (B. subtilis) + Glycerol  (cytosol_0)
   Genes: kb|g.392.peg.5246 or kb|g.392.peg.5111 or kb|g.392.peg.238 or kb|g.392.peg.5711

155. isoheptadecanoyl-cardiolipin synthase
   2 Diisoheptadecanoylphosphatidylglycerol <=> Isoheptadecanoylcardiolipin (B. subtilis) + Glycerol  (cytosol_0)
   Genes: kb|g.392.peg.5246 or kb|g.392.peg.5111 or kb|g.392.peg.238 or kb|g.392.peg.5711

156. anteisoheptadecanoyl-cardiolipin synthase
   2 Dianteisoheptadecanoylphosphatidylglycerol <=> Anteisoheptadecanoylcardiolipin (B. subtilis) + Glycerol  (cytosol_0)
   Genes: kb|g.392.peg.5246 or kb|g.392.peg.5111 or kb|g.392.peg.238 or kb|g.392.peg.5711

157. anteisopentadecanoyl-cardiolipin synthase
   2 Dianteisopentadecanoylphosphatidylglycerol <=> Anteisopentadecanoylcardiolipin (B. subtilis) + Glycerol  (cytosol_0)
   Genes: kb|g.392.peg.5246 or kb|g.392.peg.5111 or kb|g.392.peg.238 or kb|g.392.peg.5711

158. myristoyl-cardiolipin synthase
   2 Phosphatidylglycerol ditetradecanoyl <=> Myristoylcardiolipin (B. subtilis) + Glycerol  (cytosol_0)
   Genes: kb|g.392.peg.5246 or kb|g.392.peg.5111 or kb|g.392.peg.238 or kb|g.392.peg.5711

159. isohexadecanoyl-cardiolipin synthase
   2 Diisohexadecanoylphosphatidylglycerol <=> Isohexadecanoylcardiolipin (B. subtilis) + Glycerol  (cytosol_0)
   Genes: kb|g.392.peg.5246 or kb|g.392.peg.5111 or kb|g.392.peg.238 or kb|g.392.peg.5711

160. isotetradecanoyl-cardiolipin synthase
   2 Diisotetradecanoylphosphatidylglycerol <=> Isotetradecanoylcardiolipin (B. subtilis) + Glycerol  (cytosol_0)
   Genes: kb|g.392.peg.5246 or kb|g.392.peg.5111 or kb|g.392.peg.238 or kb|g.392.peg.5711

161. stearoyl-cardiolipin synthase
   2 Phosphatidylglycerol dioctadecanoyl <=> Stearoylcardiolipin (B. subtilis) + Glycerol  (cytosol_0)
   Genes: kb|g.392.peg.5246 or kb|g.392.peg.5111 or kb|g.392.peg.238 or kb|g.392.peg.5711

162. aminopeptidase
   H+ + H2O + met-L-ala-L <=> L-Methionine + L-Alanine  (cytosol_0)
   Genes: (kb|g.392.peg.558 or kb|g.392.peg.2541) or kb|g.392.peg.906 or kb|g.392.peg.2706

163. aminopeptidase
   H2O + ala-L-Thr-L <=> L-Threonine + L-Alanine  (cytosol_0)
   Genes: kb|g.392.peg.2706 or (kb|g.392.peg.558 or kb|g.392.peg.2541) or kb|g.392.peg.906

164. aminopeptidase
   H2O + ala-L-glu-L <=> L-Glutamate + L-Alanine  (cytosol_0)
   Genes: kb|g.392.peg.2706 or (kb|g.392.peg.558 or kb|g.392.peg.2541) or kb|g.392.peg.906

165. (5-Glutamyl)-peptide:amino-acid 5-glutamyltransferase, EC 2.3.2.2
   L-3-Cyanoalanine + H+ + L-Glutamate => gamma-Glutamyl-3-aminopropiononitrile + H2O + CO2  (cytosol_0)
   Genes: kb|g.392.peg.6017 or kb|g.392.peg.3593 or kb|g.392.peg.2277 or kb|g.392.peg.2448

166. aminopeptidase
   H2O + gly-glu-L <=> L-Glutamate + Glycine  (cytosol_0)
   Genes: kb|g.392.peg.2706 or (kb|g.392.peg.558 or kb|g.392.peg.2541) or kb|g.392.peg.906

167. Hydrogenobyrinate  <=> Hydrogenobyrinate a,c diamide
   2 ATP + H2O + Hydrogenobyrinate + 2 L-Glutamine <=> Hydrogenobyrinate diamide + PPi + 2 L-Glutamate + 2 ADP  (cytosol_0)
   Genes: kb|g.392.peg.4248

168. 4-Hydroxy-L-glutamate:2-oxoglutarate aminotransferase, EC 2.6.1.23
   4-Hydroxy-L-glutamate + 2-Oxoglutarate <=> 4-Hydroxy-2-oxoglutarate + L-Glutamate  (cytosol_0)
   Genes: kb|g.392.peg.1278 or kb|g.392.peg.4875 or kb|g.392.peg.2881 or kb|g.392.peg.3002 or kb|g.392.peg.4387 or kb|g.392.peg.1979 or kb|g.392.peg.2528 or kb|g.392.peg.2812 or kb|g.392.peg.3065 or kb|g.392.peg.1836

169. 10-Formyltetrahydrofolate:L-glutamate ligase (ADP-forming), EC 6.3.2.17
   10-Formyltetrahydrofolate + ATP + L-Glutamate => H+ + Phosphate + ADP + 10-Formyl-THF-L-glutamate  (cytosol_0)
   Genes: kb|g.392.peg.3981 and kb|g.392.peg.3981

170. BiomassRxn
   0.05 5-Methyltetrahydrofolate [cytosol_0] + 5e-05 Acetyl-CoA [cytosol_0] + 0.488 L-Alanine [cytosol_0] + 0.001 AMP [cytosol_0] + 0.281 L-Arginine [cytosol_0] + 0.229 L-Asparagine [cytosol_0] + 0.229 L-Aspartate [cytosol_0] + 43 ATP [cytosol_0] + 6e-06 CoA [cytosol_0] + 0.0005 cyclopropane phosphatidylethanolamine dihexadec-9,10-cyclo-anoyl [cytosol_0] + 0.0005 cyclopropane phosphatidylethanolamine dioctadec-11,12-cyclo-anoyl [cytosol_0] + 0.0005 cyclopropane phosphatidylglycerol dihexadec-9,10-cyclo-anoyl [cytosol_0] + 0.0005 cyclopropane phosphatidylglycerol dioctadec-11,12-cyclo-anoyl [cytosol_0] + 0.126 CTP [cytosol_0] + 0.087 L-Cysteine [cytosol_0] + 0.0247 dATP [cytosol_0] + 0.0254 dCTP [cytosol_0] + 0.0254 dGTP [cytosol_0] + 0.0247 TTP [cytosol_0] + 1e-05 FAD [cytosol_0] + 0.25 L-Glutamine [cytosol_0] + 0.25 L-Glutamate [cytosol_0] + 0.582 Glycine [cytosol_0] + 0.203 GTP [cytosol_0] + 45.5608 H2O [cytosol_0] + 0.0005 Heme [cytosol_0] + 0.09 L-Histidine [cytosol_0] + 0.276 L-Isoleucine [cytosol_0] + 0.428 L-Leucine [cytosol_0] + 0.326 L-Lysine [cytosol_0] + 0.146 L-Methionine [cytosol_0] + 0.00215 NAD [cytosol_0] + 5e-05 NADH [cytosol_0] + 0.00013 NADP [cytosol_0] + 0.0004 NADPH [cytosol_0] + 0.028 Peptidoglycan subunit of P.putida KT2440 [cytosol_0] + 0.0005 Phosphatidylglycerol didodecanoyl [cytosol_0] + 0.0005 Phosphatidylglycerol dihexadecanoyl [cytosol_0] + 0.0005 Phosphatidylglycerol dioctadecanoyl [cytosol_0] + 0.176 L-Phenylalanine [cytosol_0] + 0.21 L-Proline [cytosol_0] + 0.035 Putrescine [cytosol_0] + 0.205 L-Serine [cytosol_0] + 0.0005 Siroheme [cytosol_0] + 3e-06 Succinyl-CoA [cytosol_0] + 0.241 L-Threonine [cytosol_0] + 0.054 L-Tryptophan [cytosol_0] + 0.131 L-Tyrosine [cytosol_0] + 0.003 UDP-glucose [cytosol_0] + 0.136 UTP [cytosol_0] + 0.402 L-Valine [cytosol_0] + 0.0005 cardiolipin tetradodecanoyl [extracellular_0] + 0.0005 cardiolipin tetrahexadecanoyl [extracellular_0] + 0.0005 cardiolipin tetrahexadec-9-enoyl [extracellular_0] + 0.0005 cardiolipin tetraoctadecanoyl [extracellular_0] + 0.0005 cardiolipin tetraoctadec-11-enoyl [extracellular_0] + 0.0005 phosphatidylethanolamine didodecanoyl [extracellular_0] + 0.0005 phosphatidylethanolamine dihexadecanoyl [extracellular_0] + 0.0005 phosphatidylethanolamine dihexadec-9enoyl [extracellular_0] + 0.0005 phosphatidylethanolamine dioctadecanoyl [extracellular_0] + 0.0005 phosphatidylethanolamine dioctadec-11-enoyl [extracellular_0] => 43 ADP [cytosol_0] + 45.5603 H+ [cytosol_0] + 45.5628 Phosphate [cytosol_0] + 0.7302 PPi [cytosol_0] + Biomass [cytosol_0]

171. aminopeptidase, EC 3.4.13.18
   gly-asp-L + H2O <=> L-Aspartate + Glycine  (cytosol_0)
   Genes: kb|g.392.peg.2706 or (kb|g.392.peg.558 or kb|g.392.peg.2541) or kb|g.392.peg.906

172. Gly-Cys aminopeptidase, EC 3.4.11.2
   Gly-Cys + H2O <=> L-Cysteine + Glycine  (cytosol_0)
   Genes: kb|g.392.peg.2706 or (kb|g.392.peg.558 or kb|g.392.peg.2541) or kb|g.392.peg.906

173. aminopeptidase
   gly-asn-L + H2O <=> L-Asparagine + Glycine  (cytosol_0)
   Genes: kb|g.392.peg.2706 or (kb|g.392.peg.558 or kb|g.392.peg.2541) or kb|g.392.peg.906

174. Gly-Leu aminopeptidase, EC 3.4.11.2
   Gly-Leu + H2O <=> L-Leucine + Glycine  (cytosol_0)
   Genes: kb|g.392.peg.2706 or (kb|g.392.peg.558 or kb|g.392.peg.2541) or kb|g.392.peg.906

175. aminopeptidase, EC 3.4.13.18
   H2O + L-alanylglycine <=> L-Alanine + Glycine  (cytosol_0)
   Genes: kb|g.392.peg.2706 or (kb|g.392.peg.558 or kb|g.392.peg.2541) or kb|g.392.peg.906

176. aminopeptidase, EC 3.4.13.18
   H2O + Gly-Gln <=> L-Glutamine + Glycine  (cytosol_0)
   Genes: kb|g.392.peg.2706 or (kb|g.392.peg.558 or kb|g.392.peg.2541) or kb|g.392.peg.906

177. Gly-Phe aminopeptidase, EC 3.4.11.2
   Gly-Phe + H2O <=> L-Phenylalanine + Glycine  (cytosol_0)
   Genes: kb|g.392.peg.2706 or (kb|g.392.peg.558 or kb|g.392.peg.2541) or kb|g.392.peg.906

178. Gly-Try aminopeptidase, EC 3.4.11.2
   H2O + Gly-Tyr <=> L-Tyrosine + Glycine  (cytosol_0)
   Genes: kb|g.392.peg.2706 or (kb|g.392.peg.558 or kb|g.392.peg.2541) or kb|g.392.peg.906

179. aminopeptidase, EC 3.4.13.18
   Gly-Met + H2O <=> L-Methionine + Glycine  (cytosol_0)
   Genes: kb|g.392.peg.2706 or (kb|g.392.peg.558 or kb|g.392.peg.2541) or kb|g.392.peg.906

180. thiazole phosphate synthesis
   ATP + 1-deoxy-D-xylulose5-phosphate + L-Tyrosine + L-Cysteine => 4-Hydroxy-benzylalcohol + AMP + 4-Methyl-5--2-phosphoethyl-thiazole + L-Alanine + H2O + CO2 + PPi  (cytosol_0)
   Genes: kb|g.392.peg.4042 and kb|g.392.peg.5508 and (kb|g.392.peg.455 or kb|g.392.peg.1798) and unknown gene and kb|g.392.peg.5912 and kb|g.392.peg.5075

181. aminopeptidase, EC 3.4.13.18
   H2O + ala-L-asp-L <=> L-Aspartate + L-Alanine  (cytosol_0)
   Genes: kb|g.392.peg.2706 or (kb|g.392.peg.558 or kb|g.392.peg.2541) or kb|g.392.peg.906

182. aminopeptidase, EC 3.4.13.18
   H2O + Ala-His <=> L-Histidine + L-Alanine  (cytosol_0)
   Genes: kb|g.392.peg.2706 or (kb|g.392.peg.558 or kb|g.392.peg.2541) or kb|g.392.peg.906

183. aminopeptidase, EC 3.4.13.18
   H2O + Ala-Gln <=> L-Glutamine + L-Alanine  (cytosol_0)
   Genes: kb|g.392.peg.2706 or (kb|g.392.peg.558 or kb|g.392.peg.2541) or kb|g.392.peg.906

184. L-phenylalanine,tetrahydrobiopterin:oxygen, EC 1.14.16.1
   L-Phenylalanine + Tetrahydrobiopterin + O2 => 4a-Hydroxytetrahydrobiopterin + L-Tyrosine  (cytosol_0)
   Genes: kb|g.392.peg.3573

185. 4a-hydroxytetrahydrobiopterin hydro-lyase, EC 4.2.1.96
   4a-Hydroxytetrahydrobiopterin <=> Dihydrobiopterin + H2O  (cytosol_0)
   Genes: kb|g.392.peg.3757

186. FMNH2-dependent monooxygenase (sulfoacetate)
   Sulfoacetate + FMNH2 + O2 => H2O + Glyoxalate + Sulfite + FMN  (cytosol_0)
   Genes: kb|g.392.peg.5677 or kb|g.392.peg.1534 or kb|g.392.peg.1303 or kb|g.392.peg.3012

187. aldehyde dehydrogenase (glyoxylate, NAD)
   H2O + Glyoxalate + NAD <=> 2 H+ + Oxalate + NADH  (cytosol_0)
   Genes: kb|g.392.peg.5489 or kb|g.392.peg.3242 or kb|g.392.peg.840 or kb|g.392.peg.1565

188. iron (III) dicitrate transport via ABC system
   fe3 [extracellular_0] + 2 Citrate [extracellular_0] + ATP [cytosol_0] + H2O [cytosol_0] => fe3 [cytosol_0] + H+ [cytosol_0] + 2 Citrate [cytosol_0] + Phosphate [cytosol_0] + ADP [cytosol_0]
   Genes: kb|g.392.peg.3885 or (kb|g.392.peg.3353 or kb|g.392.peg.3680) or kb|g.392.peg.3186

189. citrate hydro-lyase, EC 4.2.1.3
   Citrate <=> Isocitrate  (cytosol_0)
   Genes: unknown gene and kb|g.392.peg.2349 and kb|g.392.peg.2349 and unknown gene and kb|g.392.peg.671

190. 2-Methylpropanoyl-CoA:oxygen 2,3-oxidoreductase, EC 1.3.99.2
   2 Isobutyryl-CoA + O2 => 2 Methacrylyl-CoA + 2 H2O  (cytosol_0)
   Genes: kb|g.392.peg.3117 or kb|g.392.peg.2929 or kb|g.392.peg.1602 or kb|g.392.peg.2073 or kb|g.392.peg.4046 or kb|g.392.peg.670 or kb|g.392.peg.2637

191. NCAIR synthetase and NCAIR mutase
   ATP + AIR + H2CO3 => 5'-Phosphoribosyl-4-carboxy-5-aminoimidazole + H+ + Phosphate + ADP  (cytosol_0)
   Genes: kb|g.392.peg.5322 and kb|g.392.peg.5513

192. Precorrin 3A + Oxygen <=> Precorrin 3B
   Precorrin 3A + 0.5 O2 <=> Precorrin 3B  (cytosol_0)
   Genes: kb|g.392.peg.6077

193. 3-Oxooctodecanoyl-ACP:malonyl-[acyl-carrier-protein] C-acyltransferase (decarboxylating), EC 2.3.1.0
   H+ + hexadecanoyl-acp + Malonyl-acyl-carrierprotein- => ACP + CO2 + 3-Oxooctodecanoyl-ACP  (cytosol_0)
   Genes: (kb|g.392.peg.513 or kb|g.392.peg.4312 or kb|g.392.peg.299 or kb|g.392.peg.2136) and (kb|g.392.peg.4032 or kb|g.392.peg.2486)

194. 3-Hydroxyoctodecanoyl-ACP:NADP+ oxidoreductase, EC 1.1.1.0
   H+ + 3-Oxooctodecanoyl-ACP + NADPH <=> NADP + 3-Hydroxyoctodecanoyl-ACP  (cytosol_0)
   Genes: kb|g.392.peg.985 or kb|g.392.peg.3127 or kb|g.392.peg.2948 or kb|g.392.peg.1337 or kb|g.392.peg.1418 or kb|g.392.peg.2818 or kb|g.392.peg.2950 or kb|g.392.peg.2533 or kb|g.392.peg.6075 or kb|g.392.peg.1252 or kb|g.392.peg.4065 or kb|g.392.peg.2939 or kb|g.392.peg.1536 or kb|g.392.peg.2856 or kb|g.392.peg.1882

195. trans-Octodec-2-enoyl-ACP hydro-lyase, EC 4.2.1.0
   3-Hydroxyoctodecanoyl-ACP <=> H2O + trans-Octodec-2-enoyl-ACP  (cytosol_0)
   Genes: kb|g.392.peg.426

196. Peptidoglycan subunit synthesis
   Peptidoglycan polymer (n-1 subunits) + Undecaprenyl-diphospho-N-acetylmuramoyl--N-acetylglucosamine-L-ala-D-glu-meso-2-6-diaminopimeloyl-D-ala-D-ala <=> Bactoprenyl diphosphate + Peptidoglycan polymer (n subunits)  (cytosol_0)
   Genes: kb|g.392.peg.5286 or kb|g.392.peg.5571 or kb|g.392.peg.4591

197. D-Glucose-6-phosphate ketol-isomerase, EC 5.3.1.9
   D-glucose-6-phosphate <=> D-fructose-6-phosphate  (cytosol_0)
   Genes: kb|g.392.peg.4918

198. D-Mannose-6-phosphate ketol-isomerase, EC 5.3.1.8
   D-mannose-6-phosphate <=> D-fructose-6-phosphate  (cytosol_0)
   Genes: kb|g.392.peg.3776 or kb|g.392.peg.491 or kb|g.392.peg.6040

199. ATP:D-fructose 6-phosphotransferase, EC 2.7.1.1
   ATP + D-Fructose <=> D-fructose-6-phosphate + ADP  (cytosol_0)
   Genes: kb|g.392.peg.2306

200. NAD kinase (dTTP), EC 2.7.1.23
   TTP + NAD <=> NADP + dTDP  (cytosol_0)
   Genes: kb|g.392.peg.2401

201. Lysophospholipase L2 (2-acylglycerophosphoethanolamine, n-C14:1), EC 3.1.1.5
   H2O + 2-Acyl-sn-glycero-3-phosphoethanolamine tetradec-7-enoyl => H+ + Glycerophosphoethanolamine + tetradecenoate  (cytosol_0)
   Genes: kb|g.392.peg.5793 or kb|g.392.peg.4985

202. FACOAL150(ISO), EC 6.2.1.3
   H+ + ATP + CoA + fa3 => AMP + PPi + fa3coa  (cytosol_0)
   Genes: kb|g.392.peg.3486 or kb|g.392.peg.1505 or kb|g.392.peg.4114 or kb|g.392.peg.2928 or kb|g.392.peg.1701 or kb|g.392.peg.4215 or kb|g.392.peg.2980 or kb|g.392.peg.3740 or kb|g.392.peg.3708 or kb|g.392.peg.1186 or kb|g.392.peg.3604 or kb|g.392.peg.2532 or kb|g.392.peg.1752 or kb|g.392.peg.2420 or kb|g.392.peg.2743

203. Undecaprenyl-diphospho-N-acetylmuramoyl-(N-acetylglucosamine)-, EC 6.3.1.2
   ATP + NH3 + Undecaprenyl-diphospho-N-acetylmuramoyl--N-acetylglucosamine-L-ala-D-glu-meso-2-6-diaminopimeloyl-D-ala-D-ala => H+ + Phosphate + Undecaprenyl-diphospho-N-acetylmuramoyl-(N-acetylglucosamine)-L-alanyl-D-glutaminyl-meso-2,6-diaminopimeloyl-D-alanyl-D-alanine + ADP  (cytosol_0)
   Genes: kb|g.392.peg.1441

204. rxn03931, EC 3.7.1.-
   H2O + DKDI => H+ + DKH  (cytosol_0)
   Genes: kb|g.392.peg.1010

205. ATP:5-dehydro-2-deoxy-D-gluconate 6-phosphotransferase, EC 2.7.1.92
   ATP + DKH <=> DKHP + ADP  (cytosol_0)
   Genes: kb|g.392.peg.1259 and kb|g.392.peg.1545

206. 9-methyl-decanoyl-ACP:malonyl-[acyl-carrier-protein] C-acyltransferase (decarboxylating), EC 2.3.1.0
   9-methyl-decanoyl-ACP + H+ + Malonyl-acyl-carrierprotein- => ACP + CO2 + 11-methyl-3-oxo-dodecanoyl-ACP  (cytosol_0)
   Genes: (kb|g.392.peg.513 or kb|g.392.peg.4312 or kb|g.392.peg.299 or kb|g.392.peg.2136) and (kb|g.392.peg.4032 or kb|g.392.peg.2486)

207. 11-methyl-3-oxo-dodecanoyl-ACP:NADP+ oxidoreductase, EC 1.1.1.0
   H+ + 11-methyl-3-oxo-dodecanoyl-ACP + NADPH <=> 11-methyl-3-hydroxy-dodecanoyl-ACP + NADP  (cytosol_0)
   Genes: kb|g.392.peg.985 or kb|g.392.peg.3127 or kb|g.392.peg.2948 or kb|g.392.peg.1337 or kb|g.392.peg.1418 or kb|g.392.peg.2818 or kb|g.392.peg.2950 or kb|g.392.peg.2533 or kb|g.392.peg.6075 or kb|g.392.peg.1252 or kb|g.392.peg.4065 or kb|g.392.peg.2939 or kb|g.392.peg.1536 or kb|g.392.peg.2856 or kb|g.392.peg.1882

208. 11-methyl-3-hydroxy-dodecanoyl-ACP hydro-lyase, EC 4.2.1.0
   11-methyl-3-hydroxy-dodecanoyl-ACP <=> H2O + 11-methyl-trans-dodec-2-enoyl-ACP  (cytosol_0)
   Genes: kb|g.392.peg.426

209. Protein biosynthesis
   => Protein biosynthesis  (cytosol_0)
   Genes: kb|g.392.peg.890 and kb|g.392.peg.5217 and kb|g.392.peg.5994 and kb|g.392.peg.5519 and kb|g.392.peg.5559 and kb|g.392.peg.6062 and kb|g.392.peg.3163 and kb|g.392.peg.5355 and kb|g.392.peg.5140 and kb|g.392.peg.5486 and unknown gene and (kb|g.392.peg.71 or kb|g.392.peg.5318) and kb|g.392.peg.3258 and kb|g.392.peg.478 and kb|g.392.peg.3475 and kb|g.392.peg.4930 and kb|g.392.peg.5150 and kb|g.392.peg.5866 and kb|g.392.peg.5811 and kb|g.392.peg.383 and kb|g.392.peg.5497 and kb|g.392.peg.5297 and kb|g.392.peg.3350 and kb|g.392.peg.799 and kb|g.392.peg.5877 and kb|g.392.peg.484 and kb|g.392.peg.5690 and kb|g.392.peg.1550 and kb|g.392.peg.4136 and kb|g.392.peg.120 and kb|g.392.peg.5005 and kb|g.392.peg.5562 and kb|g.392.peg.28 and kb|g.392.peg.5768 and kb|g.392.peg.5008 and kb|g.392.peg.3427 and kb|g.392.peg.3596 and kb|g.392.peg.4020 and kb|g.392.peg.3304 and kb|g.392.peg.5734 and kb|g.392.peg.5847 and kb|g.392.peg.4331 and kb|g.392.peg.1182 and kb|g.392.peg.6129 and kb|g.392.peg.5986 and kb|g.392.peg.5428 and kb|g.392.peg.195 and kb|g.392.peg.5017 and kb|g.392.peg.337 and kb|g.392.peg.5675 and kb|g.392.peg.5050 and kb|g.392.peg.5228 and kb|g.392.peg.175 and kb|g.392.peg.5829 and kb|g.392.peg.4535 and kb|g.392.peg.4089 and kb|g.392.peg.3613 and kb|g.392.peg.562 and kb|g.392.peg.650 and kb|g.392.peg.5154 and kb|g.392.peg.5366 and kb|g.392.peg.4123 and kb|g.392.peg.5945 and kb|g.392.peg.5568 and kb|g.392.peg.598 and unknown gene and kb|g.392.peg.5964 and kb|g.392.peg.6143 and kb|g.392.peg.5627 and kb|g.392.peg.5670 and kb|g.392.peg.5799 and kb|g.392.peg.4679 and kb|g.392.peg.5600 and kb|g.392.peg.5392 and kb|g.392.peg.4903 and kb|g.392.peg.5142 and kb|g.392.peg.4831

210. 4-methyl-hexanoyl-ACP:malonyl-[acyl-carrier-protein] C-acyltransferase (decarboxylating), EC 2.3.1.0
   H+ + Malonyl-acyl-carrierprotein- + 4-methyl-hexanoyl-ACP => ACP + CO2 + 6-methyl-3-oxo-octanoyl-ACP  (cytosol_0)
   Genes: (kb|g.392.peg.513 or kb|g.392.peg.4312 or kb|g.392.peg.299 or kb|g.392.peg.2136) and (kb|g.392.peg.4032 or kb|g.392.peg.2486)

211. 6-methyl-3-oxo-octanoyl-ACP:NADP+ oxidoreductase, EC 1.1.1.0
   H+ + 6-methyl-3-oxo-octanoyl-ACP + NADPH <=> 6-methyl-3-hydroxy-octanoyl-ACP + NADP  (cytosol_0)
   Genes: kb|g.392.peg.985 or kb|g.392.peg.3127 or kb|g.392.peg.2948 or kb|g.392.peg.1337 or kb|g.392.peg.1418 or kb|g.392.peg.2818 or kb|g.392.peg.2950 or kb|g.392.peg.2533 or kb|g.392.peg.6075 or kb|g.392.peg.1252 or kb|g.392.peg.4065 or kb|g.392.peg.2939 or kb|g.392.peg.1536 or kb|g.392.peg.2856 or kb|g.392.peg.1882

212. 6-methyl-3-hydroxy-octanoyl-ACP hydro-lyase, EC 4.2.1.0
   6-methyl-3-hydroxy-octanoyl-ACP <=> H2O + 6-methyl-trans-oct-2-enoyl-ACP  (cytosol_0)
   Genes: kb|g.392.peg.426

213. 4-methyl-3-oxo-hexanoyl-ACP:malonyl-[acyl-carrier-protein] C-acyltransferase (decarboxylating), EC 2.3.1.0
   H+ + 2-methylbutyryl-ACP + Malonyl-acyl-carrierprotein- => 4-methyl-3-oxo-hexanoyl-ACP + ACP + CO2  (cytosol_0)
   Genes: (kb|g.392.peg.513 or kb|g.392.peg.4312 or kb|g.392.peg.299 or kb|g.392.peg.2136) and (kb|g.392.peg.4032 or kb|g.392.peg.2486)

214. 4-methyl-3-oxo-hexanoyl-ACP:NADP+ oxidoreductase, EC 1.1.1.0
   4-methyl-3-oxo-hexanoyl-ACP + H+ + NADPH <=> NADP + 4-methyl-3-hydroxy-hexanoyl-ACP  (cytosol_0)
   Genes: kb|g.392.peg.985 or kb|g.392.peg.3127 or kb|g.392.peg.2948 or kb|g.392.peg.1337 or kb|g.392.peg.1418 or kb|g.392.peg.2818 or kb|g.392.peg.2950 or kb|g.392.peg.2533 or kb|g.392.peg.6075 or kb|g.392.peg.1252 or kb|g.392.peg.4065 or kb|g.392.peg.2939 or kb|g.392.peg.1536 or kb|g.392.peg.2856 or kb|g.392.peg.1882

215. 4-methyl-3-hydroxy-hexanoyl-ACP hydro-lyase, EC 4.2.1.0
   4-methyl-3-hydroxy-hexanoyl-ACP <=> H2O + 4-methyl-trans-hex-2-enoyl-ACP  (cytosol_0)
   Genes: kb|g.392.peg.426

216. 6-methyl-octanoyl-ACP:malonyl-[acyl-carrier-protein] C-acyltransferase (decarboxylating), EC 2.3.1.0
   H+ + 6-methyl-octanoyl-ACP + Malonyl-acyl-carrierprotein- => ACP + CO2 + 8-methyl-3-oxo-decanoyl-ACP  (cytosol_0)
   Genes: (kb|g.392.peg.513 or kb|g.392.peg.4312 or kb|g.392.peg.299 or kb|g.392.peg.2136) and (kb|g.392.peg.4032 or kb|g.392.peg.2486)

217. 8-methyl-3-oxo-decanoyl-ACP:NADP+ oxidoreductase, EC 1.1.1.0
   H+ + 8-methyl-3-oxo-decanoyl-ACP + NADPH <=> NADP + 8-methyl-3-hydroxy-decanoyl-ACP  (cytosol_0)
   Genes: kb|g.392.peg.985 or kb|g.392.peg.3127 or kb|g.392.peg.2948 or kb|g.392.peg.1337 or kb|g.392.peg.1418 or kb|g.392.peg.2818 or kb|g.392.peg.2950 or kb|g.392.peg.2533 or kb|g.392.peg.6075 or kb|g.392.peg.1252 or kb|g.392.peg.4065 or kb|g.392.peg.2939 or kb|g.392.peg.1536 or kb|g.392.peg.2856 or kb|g.392.peg.1882

218. 8-methyl-3-hydroxy-decanoyl-ACP hydro-lyase, EC 4.2.1.0
   8-methyl-3-hydroxy-decanoyl-ACP <=> 8-methyl-trans-dec-2-enoyl-ACP + H2O  (cytosol_0)
   Genes: kb|g.392.peg.426

219. DNA replication
   => DNA replication  (cytosol_0)
   Genes: unknown gene and kb|g.392.peg.70 and kb|g.392.peg.5904 and unknown genes and kb|g.392.peg.5534 and (kb|g.392.peg.3900 or kb|g.392.peg.115) and kb|g.392.peg.4128 and kb|g.392.peg.5454 and kb|g.392.peg.4672 and unknown gene and kb|g.392.peg.4594 and kb|g.392.peg.4778 and kb|g.392.peg.5191 and kb|g.392.peg.358 and (kb|g.392.peg.4409 or kb|g.392.peg.1159) and kb|g.392.peg.4833 and kb|g.392.peg.5606 and (kb|g.392.peg.1734 or kb|g.392.peg.1480) and kb|g.392.peg.5020 and unknown gene and (kb|g.392.peg.5679 or kb|g.392.peg.4301) and kb|g.392.peg.5164